One subsystem of KBase model GCF_001543265.1, a genome-scale metabolic model of Pseudomonas fragi: 7 reactions and 4 genes.
The model file names no subsystems; reactions are grouped by the subsystem or pathway that their identifiers have in BiGG, VMH, KEGG or MetaCyc, so a group may be only a fragment of its pathway.

- H2O + Bactoprenyl diphosphate → Phosphate + 2 H+ + Undecaprenylphosphate in the cytosol. Undecaprenyl-diphosphate phosphohydrolase (EC 3.6.1.27), encoded by AV641_RS12755.
- Undecaprenylphosphate + UDPMurAc(oyl-L-Ala-D-gamma-Glu-L-Lys-D-Ala-D-Ala) ⇌ UMP + MurAc(oyl-L-Ala-D-gamma-Glu-L-Lys-D-Ala-D-Ala)-diphospho- undecaprenol in the cytosol. UDPMurAc(oyl-L-Ala-D-gamma-Glu-L-Lys-D-Ala-D-Ala):undecaprenyl-phosphate phospho-N-acetylmuramoyl-pentapeptide-transferase (EC 2.7.8.13), encoded by AV641_RS04180.
- Undecaprenylphosphate + UDP-N-acetylmuramoyl-L-alanyl-D-glutamyl-6-carboxy-L-lysyl-D-alanyl- D-alanine ⇌ UMP + Undecaprenyl-diphospho-N-acetylmuramoyl-L-alanyl-D-glutamyl-meso-2-6-diaminopimeloyl-D-alanyl-D-alanine in the cytosol. UDP-N-acetylmuramoyl-L-alanyl-gamma-D-glutamyl-meso-2,6-diaminopimeloyl-D-alanyl-D-alanine:undecaprenyl-phosphate phospho-N-acetylmuramoyl-pentapeptide-transferase (EC 2.7.8.13), encoded by AV641_RS04180.
- UDP-N-acetylglucosamine + Undecaprenyl-diphospho-N-acetylmuramoyl-L-alanyl-D-glutamyl-meso-2-6-diaminopimeloyl-D-alanyl-D-alanine ⇌ UDP + Undecaprenyl-diphospho-N-acetylmuramoyl--N-acetylglucosamine-L-ala-D-glu-meso-2-6-diaminopimeloyl-D-ala-D-ala in the cytosol. UDP-N-acetyl-D-glucosamine:undecaprenyl-diphospho-N-acetylmuramoyl-L-alanyl-gamma-D-glutamyl-meso-2,6-diaminopimeloyl-D-alanyl-D-alanine 4-beta-N-acetylglucosaminlytransferase (EC 2.4.1.227), encoded by AV641_RS04195.
- ATP + NH3 + Undecaprenyl-diphospho-N-acetylmuramoyl--N-acetylglucosamine-L-ala-D-glu-meso-2-6-diaminopimeloyl-D-ala-D-ala → ADP + Phosphate + H+ + Undecaprenyl-diphospho-N-acetylmuramoyl-(N-acetylglucosamine)-L-alanyl-D-glutaminyl-meso-2,6-diaminopimeloyl-D-alanyl-D-alanine in the cytosol. Undecaprenyl-diphospho-N-acetylmuramoyl-(N-acetylglucosamine)- (EC 6.3.1.2), encoded by AV641_RS21575.
- UDP-N-acetylglucosamine + MurAc(oyl-L-Ala-D-gamma-Glu-L-Lys-D-Ala-D-Ala)-diphospho- undecaprenol ⇌ UDP + Undecaprenyl-diphospho-N-acetylmuramoyl-(N-acetylglucosamine)-L-alanyl-gamma-D-glutamyl-L-lysyl-D-alanyl-D-alanine in the cytosol. UDP-N-acetyl-D-glucosamine:N-acetyl-alpha-D-muramyl(oyl-L-Ala-gamma-D-Glu-L-Lys-D-Ala-D-Ala)-diphosphoundecaprenol 4-beta-N-acetylglucosaminlytransferase (EC 2.4.1.227), encoded by AV641_RS04195.
- ATP + NH3 + Undecaprenyl-diphospho-N-acetylmuramoyl-(N-acetylglucosamine)-L-alanyl-gamma-D-glutamyl-L-lysyl-D-alanyl-D-alanine → ADP + Phosphate + H+ + Undecaprenyl-diphospho-N-acetylmuramoyl-(N-acetylglucosamine)-L-alanyl-D-isoglutaminyl-L-lysyl-D-alanyl-D-alanine in the cytosol. Undecaprenyl-diphospho-N-acetylmuramoyl-(N-acetylglucosamine)-L-alanyl-gamma-D-glutamyl-L-lysyl-D-alanyl-D-alanine:ammonia ligase (ADP-forming) (EC 6.3.5.-), encoded by AV641_RS21575.

Subsystem: Peptidoglycan biosynthesis